Reactions with no subsystem in Limosilactobacillus reuteri (part 1 of 2)
Subsystem of Lactobacillus reuteri strain 484_39 (Tjmoutinho/Lactobacillus), a genome-scale metabolic model of Limosilactobacillus reuteri. It holds 266 reactions and 198 genes.

1. N-Acyl-L-aspartate amidohydrolase (rxn00390_c), EC 3.5.1.15
   H2O + N-Acyl-L-aspartate <=> L-Aspartate + Carboxylic acid  (cytosol)
   Genes: 1598_._178_._peg_._1421

2. aminopeptidase (rxn12637_c), EC 3.4.13.18
   H2O + gly-asp-L <=> Glycine + L-Aspartate  (cytosol)
   Genes: 1598_._178_._peg_._223 or 1598_._178_._peg_._1694

3. Gly-Phe aminopeptidase (rxn12846_c), EC 3.4.11.2
   H2O + Gly-Phe <=> Glycine + L-Phenylalanine  (cytosol)
   Genes: 1598_._178_._peg_._223 or 1598_._178_._peg_._1694

4. aminopeptidase (rxn12641_c), EC 3.4.13.18
   H2O + L-alanylglycine <=> Glycine + L-Alanine  (cytosol)
   Genes: 1598_._178_._peg_._223 or 1598_._178_._peg_._1694

5. Gly-Try aminopeptidase (rxn12847_c), EC 3.4.11.2
   H2O + Gly-Tyr <=> Glycine + L-Tyrosine  (cytosol)
   Genes: 1598_._178_._peg_._223 or 1598_._178_._peg_._1694

6. aminopeptidase (rxn12646_c), EC 3.4.13.18
   H2O + Gly-Gln <=> Glycine + L-Glutamine  (cytosol)
   Genes: 1598_._178_._peg_._223 or 1598_._178_._peg_._1694

7. Gly-Cys aminopeptidase (rxn12844_c), EC 3.4.11.2
   H2O + Gly-Cys <=> Glycine + L-Cysteine  (cytosol)
   Genes: 1598_._178_._peg_._223 or 1598_._178_._peg_._1694

8. methionyl aminopeptidase (rxn12634_c)
   H2O + gly-glu-L <=> L-Glutamate + Glycine  (cytosol)
   Genes: 1598_._178_._peg_._223 or 1598_._178_._peg_._1694

9. 10-Formyltetrahydrofolate:L-glutamate ligase (ADP-forming) (rxn01210_c), EC 6.3.2.12, 6.3.2.17
   ATP + L-Glutamate + 10-Formyltetrahydrofolate => ADP + Phosphate + H+ + 10-Formyl-THF-L-glutamate  (cytosol)
   Genes: (1598_._178_._peg_._1049 or 1598_._178_._peg_._159) and (1598_._178_._peg_._1049 or 1598_._178_._peg_._159)

10. methionyl aminopeptidase (rxn12640_c)
   H2O + ala-L-glu-L <=> L-Glutamate + L-Alanine  (cytosol)
   Genes: 1598_._178_._peg_._223 or 1598_._178_._peg_._1694

11. 4-Hydroxy-L-glutamate:2-oxoglutarate aminotransferase (rxn02339_c), EC 2.6.1.23
   2-Oxoglutarate + 4-Hydroxy-L-glutamate <=> L-Glutamate + 4-Hydroxy-2-oxoglutarate  (cytosol)
   Genes: 1598_._178_._peg_._1082 or 1598_._178_._peg_._2147

12. ATP:L-glutamate 1-phosphotransferase (rxn00181_c), EC 2.7.2.13
   ATP + L-Glutamate + H+ <=> ADP + L-Glutamyl 1-phosphate  (cytosol)
   Genes: 1598_._178_._peg_._1907

13. GramPositiveBiomass auto biomass (bio1)
   41.2914 ATP + 0.00793966 NAD + 0.00793966 NADP + 0.00793966 CoA + 0.00793966 FAD + 0.00793966 Pyridoxal phosphate + 0.00793966 S-Adenosyl-L-methionine + 0.261005 L-Glutamate + 0.00793966 Heme + 0.00793966 Mn2+ + 0.409331 Glycine + 0.00793966 Zn2+ + 0.267561 L-Alanine + 0.0424026 GTP + 0.323695 L-Lysine + 0.148326 L-Aspartate + 0.00793966 GSH + 0.00793966 Sulfate + 0.193398 L-Arginine + 0.0261242 CTP + 0.261005 L-Glutamine + 0.216753 L-Serine + 0.00793966 TPP + 0.00793966 Cu2+ + 0.113498 L-Methionine + 0.0282247 UTP + 0.00793966 Ca2+ + 0.0544956 L-Tryptophan + 0.176189 L-Phenylalanine + 41.257 H+ + 0.11104 L-Tyrosine + 0.056954 L-Cysteine + 0.00793966 Tetrahydrofolate + 0.00793966 Cl- + 0.34746 L-Leucine + 0.0166152 dATP + 0.00793966 Putrescine + 0.0819482 L-Histidine + 0.161028 L-Proline + 0.148326 L-Asparagine + 0.00793966 Co2+ + 0.307716 L-Valine + 0.186842 L-Threonine + 0.00793966 Calomide + 0.00793966 10-Formyltetrahydrofolate + 0.00793966 K+ + 0.00793966 Riboflavin + 0.0102615 dGTP + 0.00793966 Mg + 0.00793966 Spermidine + 0.270429 L-Isoleucine + 0.00793966 5-Methyltetrahydrofolate + 0.0102615 dCTP + 0.0166152 TTP + 0.00793966 Siroheme + 0.00180606 Bactoprenyl diphosphate + 0.00793966 Fe2+ + 0.00793966 fe3 + 0.00180606 tcam + 0.00793966 ACP + 0.00793966 2-Demethylmenaquinone 8 + 0.00793966 Menaquinone 8 + 0.00858713 phosphatidylethanolamine dioctadecanoyl + 0.00858713 Phosphatidylglycerol dioctadecanoyl + 0.00793966 Ubiquinone-8 + 0.00180606 Peptidoglycan polymer (n subunits) + 0.00180606 glycerol teichoic acid (n=45), linked, unsubstituted + 0.00180606 glycerol teichoic acid (n=45), linked, D-ala substituted + 0.00180606 glycerol teichoic acid (n=45), linked, glucose substituted + 0.00858713 Diisoheptadecanoylphosphatidylethanolamine + 0.00858713 Dianteisoheptadecanoylphosphatidylethanolamine + 0.00858713 Diisoheptadecanoylphosphatidylglycerol + 0.00858713 Dianteisoheptadecanoylphosphatidylglycerol + 0.00180606 Stearoyllipoteichoic acid (n=24), linked, unsubstituted + 0.00180606 Isoheptadecanoyllipoteichoic acid (n=24), linked, unsubstituted + 0.00180606 Anteisoheptadecanoyllipoteichoic acid (n=24), linked, unsubstituted + 0.00180606 Stearoyllipoteichoic acid (n=24), linked, glucose substituted + 0.00180606 Isoheptadecanoyllipoteichoic acid (n=24), linked, glucose substituted + 0.00180606 Anteisoheptadecanoyllipoteichoic acid (n=24), linked, glucose substituted + 0.00180606 Stearoyllipoteichoic acid (n=24), linked, N-acetyl-D-glucosamine + 0.00180606 Isoheptadecanoyllipoteichoic acid (n=24), linked, N-acetyl-D-glucosamine + 0.00180606 Anteisoheptadecanoyllipoteichoic acid (n=24), linked, N-acetyl-D-glucosamine + 0.00180606 Stearoyllipoteichoic acid (n=24), linked, D-alanine substituted + 0.00180606 Isoheptadecanoyllipoteichoic acid (n=24), linked, D-alanine substituted + 0.00180606 Anteisoheptadecanoyllipoteichoic acid (n=24), linked, D-alanine substituted + 0.00858713 Stearoylcardiolipin (B. subtilis) + 0.00858713 Isoheptadecanoylcardiolipin (B. subtilis) + 0.00858713 Anteisoheptadecanoylcardiolipin (B. subtilis) + Protein biosynthesis + DNA replication + RNA transcription => 45.354 H2O + 41.257 ADP + 41.2491 Phosphate + 0.1849 PPi + 0.00793966 Dimethylbenzimidazole + 0.00793966 Cobinamide + Biomass + 0.00793966 apo-ACP + 0.00722423 Peptidoglycan polymer (n-1 subunits)  (cytosol)

14. Peptidoglycan subunit synthesis (rxn10199_c)
   Undecaprenyl-diphospho-N-acetylmuramoyl--N-acetylglucosamine-L-ala-D-glu-meso-2-6-diaminopimeloyl-D-ala-D-ala + Peptidoglycan polymer (n-1 subunits) <=> Bactoprenyl diphosphate + Peptidoglycan polymer (n subunits)  (cytosol)
   Genes: 1598_._178_._peg_._1645 or 1598_._178_._peg_._167

15. Teichoic acid (unsubstituted) export (rxn10194_c), EC 3.6.3.40
   Prenol-45n teichoic acid + Peptidoglycan polymer (n-1 subunits) => H+ + Undecaprenylphosphate + glycerol teichoic acid (n=45), linked, unsubstituted  (cytosol)

16. Teichoic acid (D-alanine substituted) export (rxn10196_c), EC 3.6.3.40
   Prenol-45n teichoic acid-alanine substituted + Peptidoglycan polymer (n-1 subunits) => H+ + Undecaprenylphosphate + glycerol teichoic acid (n=45), linked, D-ala substituted  (cytosol)

17. Teichoic acid (glucose substituted) export (rxn10195_c), EC 3.6.3.40
   Prenol-45n teichoic acid-glucose substituted + Peptidoglycan polymer (n-1 subunits) => H+ + Undecaprenylphosphate + glycerol teichoic acid (n=45), linked, glucose substituted  (cytosol)

18. methionyl aminopeptidase (rxn12644_c)
   H2O + ala-L-Thr-L <=> L-Alanine + L-Threonine  (cytosol)
   Genes: 1598_._178_._peg_._223 or 1598_._178_._peg_._1694

19. aminopeptidase (rxn12639_c), EC 3.4.13.18
   H2O + Ala-Gln <=> L-Alanine + L-Glutamine  (cytosol)
   Genes: 1598_._178_._peg_._223 or 1598_._178_._peg_._1694

20. aminopeptidase (rxn12633_c), EC 3.4.13.18
   H2O + ala-L-asp-L <=> L-Alanine + L-Aspartate  (cytosol)
   Genes: 1598_._178_._peg_._223 or 1598_._178_._peg_._1694

21. aminopeptidase (rxn12642_c), EC 3.4.13.18
   H2O + Ala-His <=> L-Alanine + L-Histidine  (cytosol)
   Genes: 1598_._178_._peg_._223 or 1598_._178_._peg_._1694

22. methionyl aminopeptidase (rxn12636_c)
   H2O + H+ + met-L-ala-L <=> L-Alanine + L-Methionine  (cytosol)
   Genes: 1598_._178_._peg_._223 or 1598_._178_._peg_._1694

23. aminopeptidase (rxn12635_c), EC 3.4.13.18
   H2O + Gly-Met <=> Glycine + L-Methionine  (cytosol)
   Genes: 1598_._178_._peg_._223 or 1598_._178_._peg_._1694

24. Gly-Leu aminopeptidase (rxn12845_c), EC 3.4.11.2
   H2O + Gly-Leu <=> Glycine + L-Leucine  (cytosol)
   Genes: 1598_._178_._peg_._223 or 1598_._178_._peg_._1694

25. Glycodeoxycholate amidohydrolase (rxn03094_c), EC 3.5.1.24
   H2O + Glycodeoxycholate <=> Glycine + Deoxycholate  (cytosol)
   Genes: 1598_._178_._peg_._145 or 1598_._178_._peg_._2065

26. methionyl aminopeptidase (rxn12645_c)
   H2O + gly-asn-L <=> Glycine + L-Asparagine  (cytosol)
   Genes: 1598_._178_._peg_._223 or 1598_._178_._peg_._1694

27. Taurodeoxycholate amidohydrolase (rxn03095_c), EC 3.5.1.24
   H2O + Taurodeoxycholate <=> Taurine + Deoxycholate  (cytosol)
   Genes: 1598_._178_._peg_._145 or 1598_._178_._peg_._2065

28. thiazole phosphate synthesis (rxn09310_c)
   ATP + L-Tyrosine + L-Cysteine + 1-deoxy-D-xylulose5-phosphate => H2O + CO2 + PPi + AMP + L-Alanine + 2 H+ + 4-Methyl-5--2-phosphoethyl-thiazole + 4-Hydroxy-benzylalcohol  (cytosol)
   Genes: 1598_._178_._peg_._1096

29. O-Acylcarnitine acylhydrolase (rxn06062_c), EC 3.1.1.28
   H2O + O-Acylcarnitine <=> Carboxylic acid + H+ + Carnitine  (cytosol)
   Genes: 1598_._178_._peg_._1121

30. rxn07056 (rxn07056_c), EC 3.5.1.1, 3.5.1.12, 3.5.1.19
   H2O + Amide <=> NH3 + Carboxylic acid  (cytosol)
   Genes: 1598_._178_._peg_._853

31. palmitoyl-lipoteichoic acid synthesis (n=24), linked, glucose substituted (rxn10298_c), EC 2.4.1.52
   24 UDP-glucose + Palmitoyllipoteichoic acid (n=24), linked, unsubstituted <=> 24 UDP + Palmitoyllipoteichoic acid (n=24), linked, glucose substituted  (cytosol)
   Genes: 1598_._178_._peg_._1335

32. DNA replication (rxn13783_c)
   => DNA replication  (cytosol)
   Genes: (1598_._178_._peg_._1742 or 1598_._178_._peg_._566) and (1598_._178_._peg_._1744 or 1598_._178_._peg_._977) and 1598_._178_._peg_._1531 and 1598_._178_._peg_._1537 and 1598_._178_._peg_._1679 and 1598_._178_._peg_._1717 and 1598_._178_._peg_._1864 and 1598_._178_._peg_._2062 and 1598_._178_._peg_._559 and 1598_._178_._peg_._560 and 1598_._178_._peg_._563 and 1598_._178_._peg_._564 and 1598_._178_._peg_._872 and 1598_._178_._peg_._877 and 1598_._178_._peg_._878 and 1598_._178_._peg_._887 and 1598_._178_._peg_._901 and 1598_._178_._peg_._904 and 1598_._178_._peg_._905

33. ATP:guanidinoethyyl-methyl-phosphate phosphotransferase (rxn03046_c), EC 2.7.3.7
   ATP + Guanidinoethyl methyl phosphate <=> ADP + H+ + N'-Phosphoguanidinoethyl methyl phosphate  (cytosol)
   Genes: 1598_._178_._peg_._1526

34. O-Succinylbenzoyl-CoA 1,4-dihydroxy-2-naphthoate-lyase (rxn02898_c), EC 4.1.3.36
   Succinylbenzoyl-CoA => CoA + 1-4-Dihydroxy-2-naphthoate  (cytosol)
   Genes: 1598_._178_._peg_._753

35. ATP:D-ribose-5-phosphate 1-phosphotransferase (rxn00771_c), EC 2.7.1.18
   ATP + H+ + ribose-5-phosphate <=> ADP + Ribose 1,5-bisphosphate  (cytosol)
   Genes: 1598_._178_._peg_._2368 or 1598_._178_._peg_._346

36. isopentadecanoyl-lipoteichoic acid synthesis (n=24), linked, glucose substituted (rxn10304_c), EC 2.4.1.52
   24 UDP-glucose + Isopentadecanoyllipoteichoic acid (n=24), linked, unsubstituted <=> 24 UDP + Isopentadecanoyllipoteichoic acid (n=24), linked, glucose substituted  (cytosol)
   Genes: 1598_._178_._peg_._1335

37. rxn03463 (rxn03463_c), EC 2.4.99.8
   CMP-N-acetylneuraminate + GT1a <=> CMP + H+ + GQ1  (cytosol)
   Genes: 1598_._178_._peg_._1687

38. Lactose galactohydrolase (rxn00816_c), EC 3.2.1.108, 3.2.1.23
   H2O + LACT <=> D-Glucose + Galactose  (cytosol)
   Genes: 1598_._178_._peg_._2303 or 1598_._178_._peg_._1500 or 1598_._178_._peg_._2304 or 1598_._178_._peg_._1500

39. Maltodextrin glucosidase (maltopentaose) (rxn08934_c)
   H2O + Maltopentaose <=> D-Glucose + Maltotetraose  (cytosol)
   Genes: 1598_._178_._peg_._1338

40. Maltodextrin glucosidase (maltohexaose) (rxn08935_c)
   H2O + Maltohexaose <=> D-Glucose + Maltopentaose  (cytosol)
   Genes: 1598_._178_._peg_._1338

41. Maltodextrin glucosidase (maltotetraose) (rxn08933_c)
   H2O + Maltotetraose <=> D-Glucose + Amylotriose  (cytosol)
   Genes: 1598_._178_._peg_._1338

42. D-glucose aldose-ketose-isomerase (rxn00223_c), EC 5.3.1.5
   D-Glucose <=> D-Fructose  (cytosol)
   Genes: 1598_._178_._peg_._397 or 1598_._178_._peg_._406

43. ATP:D-fructose 6-phosphotransferase (rxn00547_c), EC 2.7.1.1, 2.7.1.4
   ATP + D-Fructose <=> ADP + H+ + D-fructose-6-phosphate  (cytosol)
   Genes: 1598_._178_._peg_._1657

44. ITP:D-fructose-6-phosphate 1-phosphotransferase (rxn00557_c), EC 2.7.1.11
   ITP + D-fructose-6-phosphate <=> H+ + IDP + D-fructose-1,6-bisphosphate  (cytosol)
   Genes: 1598_._178_._peg_._1291 or 1598_._178_._peg_._146 or 1598_._178_._peg_._2002

45. UTP:D-fructose-6-phosphate 1-phosphotransferase (rxn00556_c), EC 2.7.1.11
   UTP + D-fructose-6-phosphate <=> UDP + H+ + D-fructose-1,6-bisphosphate  (cytosol)
   Genes: 1598_._178_._peg_._1291 or 1598_._178_._peg_._146 or 1598_._178_._peg_._2002

46. ADP:D-fructose-6-phosphate 1-phosphotransferase (rxn04043_c), EC 2.7.1.146
   ADP + D-fructose-6-phosphate <=> AMP + 2 H+ + D-fructose-1,6-bisphosphate  (cytosol)
   Genes: 1598_._178_._peg_._1424 or 1598_._178_._peg_._149 or 1598_._178_._peg_._422

47. CTP:D-fructose-6-phosphate 1-phosphotransferase (rxn00554_c), EC 2.7.1.11
   CTP + D-fructose-6-phosphate <=> H+ + CDP + D-fructose-1,6-bisphosphate  (cytosol)
   Genes: 1598_._178_._peg_._1291 or 1598_._178_._peg_._146 or 1598_._178_._peg_._2002

48. D-glucose-6-phosphate aldose-ketose-isomerase (rxn00558_c), EC 5.3.1.9
   D-glucose-6-phosphate <=> D-fructose-6-phosphate  (cytosol)
   Genes: 1598_._178_._peg_._406

49. beta-D-fructose-2,6-bisphosphate 2-phosphohydrolase (rxn00550_c), EC 3.1.3.46
   H2O + D-Fructose 2,6-bisphosphate <=> Phosphate + 2 H+ + D-fructose-6-phosphate  (cytosol)
   Genes: 1598_._178_._peg_._1970

50. Maltodextrin glucosidase (maltoheptaose) (rxn08936_c)
   H2O + Maltoheptaose <=> D-Glucose + Maltohexaose  (cytosol)
   Genes: 1598_._178_._peg_._1338

51. Gal-beta1->3GalNAc-beta1->4Gal-beta1->4Glc-beta1->1'Cer galactohydrolase (rxn03462_c), EC 3.2.1.23
   H2O + GA1 <=> Galactose + GA2  (cytosol)
   Genes: 1598_._178_._peg_._1500

52. ATP:nucleoside-phosphate phosphotransferase (rxn05814_c), EC 2.7.4.4
   ATP + Nucleoside phosphate <=> ADP + NDP  (cytosol)
   Genes: 1598_._178_._peg_._1682 or 1598_._178_._peg_._2267

53. myristoyl-lipoteichoic acid synthesis (n=24), unlinked, D-alanine substituted (rxn10317_c)
   24 ATP + 24 D-Alanine + Myristoyllipoteichoic acid (n=24), linked, unsubstituted => 24 PPi + 24 AMP + 50 H+ + Myristoyllipoteichoic acid (n=24), linked, D-alanine substituted  (cytosol)
   Genes: 1598_._178_._peg_._493

54. L-Serine hydro-lyase (adding homocysteine) (rxn00953_c), EC 4.2.1.22
   L-Serine + Homocysteine <=> H2O + Cystathionine  (cytosol)
   Genes: 1598_._178_._peg_._784 or 1598_._178_._peg_._784

55. diacylglycerol kinase (n-C14:1) (rxn08296_c), EC 2.7.1.107
   ATP + 1,2-Diacyl-sn-glycerol ditetradec-7-enoyl <=> ADP + 1,2-ditetradec-7-enoyl-sn-glycerol 3-phosphate  (cytosol)
   Genes: 1598_._178_._peg_._860

56. CDP-diacylglycerol synthetase (n-C14:1) (rxn08308_c), EC 2.7.7.41
   CTP + 1,2-ditetradec-7-enoyl-sn-glycerol 3-phosphate <=> PPi + H+ + CDP-1,2-ditetradec-7-enoylglycerol  (cytosol)
   Genes: 1598_._178_._peg_._825

57. Phosphatidylglycerol synthase (n-C14:1) (rxn09110_c), EC 2.7.8.5
   Glycerol-3-phosphate + CDP-1,2-ditetradec-7-enoylglycerol <=> CMP + Phosphatidylglycerophosphate ditetradec-7-enoyl  (cytosol)
   Genes: 1598_._178_._peg_._1038

58. anteisoheptadecanoyl-Diacylglycerol kinase (rxn10254_c), EC 2.7.1.107
   ATP + 1,2-Dianteisoheptadecanoyl-sn-glycerol <=> ADP + 1,2-dianteisoheptadecanoyl-sn-glycerol 3-phosphate  (cytosol)
   Genes: 1598_._178_._peg_._860

59. anteisoheptadecanoyl-phosphatidate cytidylyltransferase (rxn10221_c), EC 2.7.7.41
   CTP + 1,2-dianteisoheptadecanoyl-sn-glycerol 3-phosphate <=> PPi + H+ + CDP-1,2-dianteisoheptadecanoylglycerol  (cytosol)
   Genes: 1598_._178_._peg_._825

60. anteisoheptadecanoyl-CDPdiacylglycerol:sn-glycerol-3-phosphate 3-phosphatidyltransferase (rxn10260_c), EC 2.7.8.5
   Glycerol-3-phosphate + CDP-1,2-dianteisoheptadecanoylglycerol <=> CMP + Dianteisoheptadecanoylphosphatidylglycerophosphate  (cytosol)
   Genes: 1598_._178_._peg_._1038

61. anteisoheptadecanoyl-Phosphatidylglycerophosphate phosphohydrolase (rxn10266_c), EC 3.1.3.27
   H2O + Dianteisoheptadecanoylphosphatidylglycerophosphate => Phosphate + H+ + Dianteisoheptadecanoylphosphatidylglycerol  (cytosol)

62. anteisoheptadecanoyl-cardiolipin synthase (rxn10338_c)
   2 Dianteisoheptadecanoylphosphatidylglycerol => Glycerol + Anteisoheptadecanoylcardiolipin (B. subtilis)  (cytosol)

63. Glycerophosphodiester phosphodiesterase (Glycerophosphoglycerol) (rxn08669_c), EC 3.1.4.46
   H2O + Glycerophosphoglycerol <=> H+ + Glycerol-3-phosphate + Glycerol  (cytosol)
   Genes: 1598_._178_._peg_._1324

64. isopentadecanoyl-CDPdiacylglycerol:sn-glycerol-3-phosphate 3-phosphatidyltransferase (rxn10262_c), EC 2.7.8.5
   Glycerol-3-phosphate + CDP-1,2-diisopentadecanoylglycerol <=> CMP + Diisopentadecanoylphosphatidylglycerophosphate  (cytosol)
   Genes: 1598_._178_._peg_._1038

65. anteisopentadecanoyl-CDPdiacylglycerol:sn-glycerol-3-phosphate 3-phosphatidyltransferase (rxn10263_c), EC 2.7.8.5
   Glycerol-3-phosphate + CDP-1,2-dianteisopentadecanoylglycerol <=> CMP + Dianteisopentadecanoylphosphatidylglycerophosphate  (cytosol)
   Genes: 1598_._178_._peg_._1038

66. Phosphatidylglycerol synthase (n-C16:0) (rxn09111_c), EC 2.7.8.5
   Glycerol-3-phosphate + CDP-1,2-dihexadecanoylglycerol <=> CMP + Phosphatidylglycerophosphate dihexadecanoyl  (cytosol)
   Genes: 1598_._178_._peg_._1038

67. Phosphatidylglycerol synthase (n-C18:1) (rxn09114_c), EC 2.7.8.5
   Glycerol-3-phosphate + CDP-1,2-dioctadec-11-enoylglycerol <=> CMP + Phosphatidylglycerophosphate dioctadec-11-enoyl  (cytosol)
   Genes: 1598_._178_._peg_._1038

68. isohexadecanoyl-CDPdiacylglycerol:sn-glycerol-3-phosphate 3-phosphatidyltransferase (rxn10264_c), EC 2.7.8.5
   Glycerol-3-phosphate + CDP-1,2-diisohexadecanoylglycerol <=> CMP + Diisohexadecanoylphosphatidylglycerophosphate  (cytosol)
   Genes: 1598_._178_._peg_._1038

69. Phosphatidylglycerol synthase (n-C18:0) (rxn09113_c), EC 2.7.8.5
   Glycerol-3-phosphate + CDP-1,2-dioctadecanoylglycerol <=> CMP + Phosphatidylglycerophosphate dioctadecanoyl  (cytosol)
   Genes: 1598_._178_._peg_._1038

70. Phosphatidylglycerol synthase (n-C14:0) (rxn09109_c), EC 2.7.8.5
   Glycerol-3-phosphate + CDP-1,2-ditetradecanoylglycerol <=> CMP + Phosphatidylglycerophosphate ditetradecanoyl  (cytosol)
   Genes: 1598_._178_._peg_._1038

71. isoheptadecanoyl-CDPdiacylglycerol:sn-glycerol-3-phosphate 3-phosphatidyltransferase (rxn10259_c), EC 2.7.8.5
   Glycerol-3-phosphate + CDP-1,2-diisoheptadecanoylglycerol <=> CMP + Diisoheptadecanoylphosphatidylglycerophosphate  (cytosol)
   Genes: 1598_._178_._peg_._1038

72. isoheptadecanoyl-Phosphatidylglycerophosphate phosphohydrolase (rxn10265_c), EC 3.1.3.27
   H2O + Diisoheptadecanoylphosphatidylglycerophosphate => Phosphate + H+ + Diisoheptadecanoylphosphatidylglycerol  (cytosol)

73. isoheptadecanoyl-cardiolipin synthase (rxn10337_c)
   2 Diisoheptadecanoylphosphatidylglycerol => Glycerol + Isoheptadecanoylcardiolipin (B. subtilis)  (cytosol)

74. isotetradecanoyl-CDPdiacylglycerol:sn-glycerol-3-phosphate 3-phosphatidyltransferase (rxn10261_c), EC 2.7.8.5
   Glycerol-3-phosphate + CDP-1,2-diisotetradecanoylglycerol <=> CMP + Diisotetradecanoylphosphatidylglycerophosphate  (cytosol)
   Genes: 1598_._178_._peg_._1038

75. Phosphatidylglycerol synthase (n-C12:0) (rxn09108_c), EC 2.7.8.5
   Glycerol-3-phosphate + CDP-1,2-didodecanoylglycerol <=> CMP + Phosphatidylglycerophosphate didodecanoyl  (cytosol)
   Genes: 1598_._178_._peg_._1038

76. Phosphatidylglycerol synthase (n-C16:1) (rxn09112_c), EC 2.7.8.5
   Glycerol-3-phosphate + CDP-1,2-dihexadec-9-enoylglycerol <=> CMP + Phosphatidylglycerophosphate dihexadec-9-enoyl  (cytosol)
   Genes: 1598_._178_._peg_._1038

77. isoheptadecanoyl-glycerol-3-phosphate O-acyltransferase (rxn10205_c), EC 2.3.1.15
   Glycerol-3-phosphate + fa11coa => CoA + 1-isoheptadecanoyl-sn-glycerol 3-phosphate  (cytosol)

78. isoheptadecanoyl-1-acylglycerol-3-phosphate O-acyltransferase (rxn10214_c), EC 2.3.1.51
   fa11coa + 1-isoheptadecanoyl-sn-glycerol 3-phosphate => CoA + H+ + 1,2-diisoheptadecanoyl-sn-glycerol 3-phosphate  (cytosol)

79. isoheptadecanoyl-Diacylglycerol kinase (rxn10253_c), EC 2.7.1.107
   ATP + 1,2-Diisoheptadecanoyl-sn-glycerol <=> ADP + 1,2-diisoheptadecanoyl-sn-glycerol 3-phosphate  (cytosol)
   Genes: 1598_._178_._peg_._860

80. isoheptadecanoyl-phosphatidate cytidylyltransferase (rxn10220_c), EC 2.7.7.41
   CTP + 1,2-diisoheptadecanoyl-sn-glycerol 3-phosphate <=> PPi + H+ + CDP-1,2-diisoheptadecanoylglycerol  (cytosol)
   Genes: 1598_._178_._peg_._825

81. isoheptadecanoyl-CDPdiacylglycerol-serine O-phosphatidyltransferase (rxn10226_c), EC 2.7.8.8
   L-Serine + CDP-1,2-diisoheptadecanoylglycerol => CMP + 2 H+ + Diisoheptadecanoylphosphatidylserine  (cytosol)

82. isoheptadecanoyl-phosphatidylserine decarboxylase (rxn10232_c), EC 4.1.1.65
   2 H+ + Diisoheptadecanoylphosphatidylserine => CO2 + Diisoheptadecanoylphosphatidylethanolamine  (cytosol)

83. Lysophospholipase L2 (2-acylglycerophosphotidate, n-C18:0) (rxn08822_c), EC 3.1.1.5
   2 H+ + Glycerol-3-phosphate + ocdca => H2O + 2-octadecanoyl-sn-glycerol 3-phosphate  (cytosol)

84. Phospholipase A1 (phosphatidate, n-C18:0) (periplasm) (rxn09128_c), EC 3.1.1.32
   H+ + ocdca + 2-octadecanoyl-sn-glycerol 3-phosphate => H2O + 1,2-dioctadecanoyl-sn-glycerol 3-phosphate  (cytosol)

85. CDP-diacylglycerol synthetase (n-C18:0) (rxn08311_c), EC 2.7.7.41
   CTP + 1,2-dioctadecanoyl-sn-glycerol 3-phosphate <=> PPi + H+ + CDP-1,2-dioctadecanoylglycerol  (cytosol)
   Genes: 1598_._178_._peg_._825

86. diacylglycerol kinase (n-C18:0) (rxn08299_c), EC 2.7.1.107
   ATP + 1,2-Diacyl-sn-glycerol dioctadecanoyl <=> ADP + 1,2-dioctadecanoyl-sn-glycerol 3-phosphate  (cytosol)
   Genes: 1598_._178_._peg_._860

87. anteisoheptadecanoyl-glycerol-3-phosphate O-acyltransferase (rxn10206_c), EC 2.3.1.15
   Glycerol-3-phosphate + fa12coa => CoA + 1-anteisoheptadecanoyl-sn-glycerol 3-phosphate  (cytosol)

88. anteisoheptadecanoyl-1-acylglycerol-3-phosphate O-acyltransferase (rxn10215_c), EC 2.3.1.51
   fa12coa + 1-anteisoheptadecanoyl-sn-glycerol 3-phosphate => CoA + H+ + 1,2-dianteisoheptadecanoyl-sn-glycerol 3-phosphate  (cytosol)

89. anteisoheptadecanoyl-CDPdiacylglycerol-serine O-phosphatidyltransferase (rxn10227_c), EC 2.7.8.8
   L-Serine + CDP-1,2-dianteisoheptadecanoylglycerol => CMP + 2 H+ + Dianteisoheptadecanoylphosphatidylserine  (cytosol)

90. anteisoheptadecanoyl-phosphatidylserine decarboxylase (rxn10233_c), EC 4.1.1.65
   2 H+ + Dianteisoheptadecanoylphosphatidylserine => CO2 + Dianteisoheptadecanoylphosphatidylethanolamine  (cytosol)

91. O3-acetyl-L-serine:thiosulfate 2-amino-2-carboxyethyltransferase (reducing, L-cysteine-forming) (rxn05733_c), EC 2.5.1.47, 2.5.1.49
   H2S2O3 + O-Acetyl-L-serine + trdrd => Acetate + H+ + Sulfite + L-Cysteine + trdox  (cytosol)
   Genes: 1598_._178_._peg_._1386

92. NADH dehydrogenase (menaquinone-8 & 0 protons) (rxn08971_c), EC 1.6.5.3
   NADH + H+ + Menaquinone 8 => NAD + Menaquinol 8  (cytosol)
   Genes: 1598_._178_._peg_._1050

93. quinone reductase (rxn08976_c), EC 1.6.5.2, 1.6.5.3
   NADH + H+ + 2-Demethylmenaquinone 8 => NAD + 2-Demethylmenaquinol 8  (cytosol)
   Genes: 1598_._178_._peg_._1050

94. rxn03185 (rxn03185_c), EC 2.4.99.8
   CMP-N-acetylneuraminate + GD1a <=> CMP + H+ + GT1b  (cytosol)
   Genes: 1598_._178_._peg_._1687

95. rxn02687 (rxn02687_c), EC 1.1.1.379, 1.2.1.-
   NAD + (R)-Mandelate <=> NADH + H+ + Benzoylformate  (cytosol)
   Genes: 1598_._178_._peg_._1081

96. 2-Aryl-2-methylmalonate carboxy-lyase (rxn03509_c), EC 4.1.1.76
   H+ + 2-Aryl-2-methylmalonate <=> CO2 + 2-Arylpropionate  (cytosol)
   Genes: 1598_._178_._peg_._1066

97. ATP:sedoheptulose 1-phosphotransferase (rxn02703_c), EC 2.7.1.3
   ATP + Volemulose <=> ADP + Sedoheptulose 1-phosphate  (cytosol)
   Genes: 1598_._178_._peg_._2216

98. reduced-riboflavin:NAD+ oxidoreductase (rxn08521_c), EC 1.5.1.30, 1.5.1.41
   NADH + 2 H+ + Riboflavin <=> NAD + Reduced riboflavin  (cytosol)
   Genes: 1598_._178_._peg_._1690

99. 2-Acetolactate carboxy-lyase (rxn02113_c), EC 4.1.1.5
   H+ + ALCTT => CO2 + ACTN  (cytosol)
   Genes: 1598_._178_._peg_._1218

100. NAD kinase (dTTP) (rxn10060_c), EC 2.7.1.23
   NAD + TTP <=> NADP + H+ + dTDP  (cytosol)
   Genes: 1598_._178_._peg_._1984

101. methionyl aminopeptidase (rxn12638_c)
   H2O + gly-pro-L => Glycine + L-Proline  (cytosol)
   Genes: 1598_._178_._peg_._223 or 1598_._178_._peg_._1694

102. lactate oxidation (rxn08792_c), EC 1.1.2.3
   L-Lactate + Ubiquinone-8 => Pyruvate + Ubiquinol-8  (cytosol)
   Genes: 1598_._178_._peg_._1463 or 1598_._178_._peg_._164 or 1598_._178_._peg_._2181 or 1598_._178_._peg_._232 or 1598_._178_._peg_._331 or 1598_._178_._peg_._986

103. 2-Acetolactate pyruvate-lyase (carboxylating) (rxn02185_c), EC 2.2.1.6
   TPP + ALCTT <=> Pyruvate + 2-Hydroxyethyl-ThPP  (cytosol)
   Genes: 1598_._178_._peg_._1217

104. isopentadecanoyl-Diacylglycerol kinase (rxn10256_c), EC 2.7.1.107
   ATP + 1,2-Diisopentadecanoyl-sn-glycerol <=> ADP + 1,2-diisopentadecanoyl-sn-glycerol 3-phosphate  (cytosol)
   Genes: 1598_._178_._peg_._860

105. isopentadecanoyl-phosphatidate cytidylyltransferase (rxn10223_c), EC 2.7.7.41
   CTP + 1,2-diisopentadecanoyl-sn-glycerol 3-phosphate <=> PPi + H+ + CDP-1,2-diisopentadecanoylglycerol  (cytosol)
   Genes: 1598_._178_._peg_._825

106. Biuret amidohydrolase (rxn03848_c), EC 3.5.1.84
   H2O + H+ + Biuret <=> CO2 + NH3 + Urea  (cytosol)
   Genes: 1598_._178_._peg_._1848 or 1598_._178_._peg_._1953

107. diacylglycerol kinase (n-C18:1) (rxn08300_c), EC 2.7.1.107
   ATP + 1,2-Diacyl-sn-glycerol dioctadec-11-enoyl <=> ADP + 1,2-dioctadec-11-enoyl-sn-glycerol 3-phosphate  (cytosol)
   Genes: 1598_._178_._peg_._860

108. CDP-diacylglycerol synthetase (n-C18:1) (rxn08312_c), EC 2.7.7.41
   CTP + 1,2-dioctadec-11-enoyl-sn-glycerol 3-phosphate <=> PPi + H+ + CDP-1,2-dioctadec-11-enoylglycerol  (cytosol)
   Genes: 1598_._178_._peg_._825

109. diacylglycerol kinase (n-C16:0) (rxn08297_c), EC 2.7.1.107
   ATP + 1,2-Diacyl-sn-glycerol dihexadecanoyl <=> ADP + 1,2-dihexadecanoyl-sn-glycerol 3-phosphate  (cytosol)
   Genes: 1598_._178_._peg_._860

110. CDP-diacylglycerol synthetase (n-C16:0) (rxn08309_c), EC 2.7.7.41
   CTP + 1,2-dihexadecanoyl-sn-glycerol 3-phosphate <=> PPi + H+ + CDP-1,2-dihexadecanoylglycerol  (cytosol)
   Genes: 1598_._178_._peg_._825

111. isopentadecanoyl-lipoteichoic acid synthesis (n=24), unlinked, D-alanine substituted (rxn10322_c)
   24 ATP + 24 D-Alanine + Isopentadecanoyllipoteichoic acid (n=24), linked, unsubstituted => 24 PPi + 24 AMP + 48 H+ + Isopentadecanoyllipoteichoic acid (n=24), linked, D-alanine substituted  (cytosol)
   Genes: 1598_._178_._peg_._493

112. 14-methyl-trans-pentadec-2-enoyl-ACP:NAD+ oxidoreductase (A-specific) (rxn05450_c), EC 1.3.1.0
   NADH + H+ + 14-methyl-trans-pentadec-2-enoyl-ACP => NAD + 14-methyl-pentadecanoyl-ACP  (cytosol)
   Genes: 1598_._178_._peg_._39

113. Undecaprenyl-diphospho-N-acetylmuramoyl-(N-acetylglucosamine)- (rxn03406_c), EC 6.3.1.2
   ATP + NH3 + Undecaprenyl-diphospho-N-acetylmuramoyl-(N-acetylglucosamine)-L-alanyl-D-glutamyl-L-lysyl-D-alanyl-D-alanine => ADP + Phosphate + H+ + Undecaprenyl-diphospho-N-acetylmuramoyl-(N-acetylglucosamine)-L-alanyl-D-glutaminyl-L-lysyl-D-alanyl-D-alanine  (cytosol)
   Genes: 1598_._178_._peg_._1931

114. 10-methyl-trans-undec-2-enoyl-ACP:NAD+ oxidoreductase (A-specific) (rxn05448_c), EC 1.3.1.0
   NADH + H+ + 10-methyl-trans-undec-2-enoyl-ACP => NAD + 10-methyl-undecanoyl-ACP  (cytosol)
   Genes: 1598_._178_._peg_._39

115. 6-methyl-trans-hept-2-enoyl-ACP:NAD+ oxidoreductase (A-specific) (rxn05446_c), EC 1.3.1.0
   NADH + H+ + 6-methyl-trans-hept-2-enoyl-ACP => NAD + 6-methyl-heptanoyl-ACP  (cytosol)
   Genes: 1598_._178_._peg_._39

116. guanylate kinase (GMP:dATP) (rxn09562_c)
   H+ + dATP + GMP <=> GDP + dADP  (cytosol)
   Genes: 1598_._178_._peg_._1682 or 1598_._178_._peg_._2267

117. rxn03282 (rxn03282_c), EC 1.1.1.1
   NAD + 5beta-Cholestane-3alpha,7alpha,26-triol <=> NADH + H+ + 3alpha,7alpha-Dihydroxy-5beta-cholestan-26-al  (cytosol)
   Genes: 1598_._178_._peg_._1255 or 1598_._178_._peg_._1543 or 1598_._178_._peg_._2112 or 1598_._178_._peg_._216

118. Isomaltose 6-alpha-D-glucanohydrolase (rxn01259_c), EC 3.2.1.10
   H2O + Brachiose => 2 D-Glucose  (cytosol)
   Genes: 1598_._178_._peg_._1338

119. RNA transcription (rxn13784_c)
   => RNA transcription  (cytosol)
   Genes: 1598_._178_._peg_._1192 and 1598_._178_._peg_._1193 and 1598_._178_._peg_._1716 and 1598_._178_._peg_._2041 and 1598_._178_._peg_._2074 and 1598_._178_._peg_._2107 and 1598_._178_._peg_._2108 and 1598_._178_._peg_._556 and 1598_._178_._peg_._866

120. 3-Phospho-D-erythronate hydro-lyase (rxn02936_c), EC 4.2.1.11
   3-Phospho-D-erythronate <=> H2O + Phosphoenol-4-deoxy-3-tetrulosonate  (cytosol)
   Genes: 1598_._178_._peg_._13

121. N-Methylhexanamide amidohydrolase (rxn02584_c), EC 3.5.1.39
   H2O + N-Methylhexanamide <=> Methanamine + Hexanoate  (cytosol)
   Genes: 1598_._178_._peg_._1037

122. alpha-D-Hexose 1-phosphate 1,6-phosphomutase (rxn02379_c), EC 5.4.2.2
   alpha-D-Hexose 1-phosphate <=> alpha-D-Hexose 6-phosphate  (cytosol)
   Genes: 1598_._178_._peg_._2

123. Acetyl-CoA:maltose O-acetyltransferase (rxn01133_c), EC 2.3.1.79
   Acetyl-CoA + Maltose => CoA + Acetyl-maltose  (cytosol)
   Genes: 1598_._178_._peg_._1077

124. isotetradecanoyl-lipoteichoic acid synthesis (n=24), unlinked, D-alanine substituted (rxn10321_c)
   24 ATP + 24 D-Alanine + Isotetradecanoyllipoteichoic acid (n=24), linked, unsubstituted => 24 PPi + 24 AMP + 48 H+ + Isotetradecanoyllipoteichoic acid (n=24), linked, D-alanine substituted  (cytosol)
   Genes: 1598_._178_._peg_._493

125. aminopeptidase (rxn12643_c), EC 3.4.13.18
   H2O + Ala-Leu => L-Alanine + L-Leucine  (cytosol)
   Genes: 1598_._178_._peg_._223 or 1598_._178_._peg_._1694

126. Secondary_alcohol:NAD+ oxidoreductase (rxn05872_c), EC 1.1.1.1
   NAD + Secondary alcohol <=> NADH + H+ + Ketone  (cytosol)
   Genes: 1598_._178_._peg_._1255 or 1598_._178_._peg_._1543 or 1598_._178_._peg_._2112 or 1598_._178_._peg_._216

127. myristoyl-lipoteichoic acid synthesis (n=24), linked, glucose substituted (rxn10299_c), EC 2.4.1.52
   24 UDP-glucose + Myristoyllipoteichoic acid (n=24), linked, unsubstituted <=> 24 UDP + Myristoyllipoteichoic acid (n=24), linked, glucose substituted  (cytosol)
   Genes: 1598_._178_._peg_._1335

128. Protein biosynthesis (rxn13782_c)
   => Protein biosynthesis  (cytosol)
   Genes: (1598_._178_._peg_._1494 or 1598_._178_._peg_._2087) and (1598_._178_._peg_._1560 or 1598_._178_._peg_._1939) and 1598_._178_._peg_._1055 and 1598_._178_._peg_._1059 and 1598_._178_._peg_._1101 and 1598_._178_._peg_._1160 and 1598_._178_._peg_._1242 and 1598_._178_._peg_._1367 and 1598_._178_._peg_._139 and 1598_._178_._peg_._1476 and 1598_._178_._peg_._1551 and 1598_._178_._peg_._1556 and 1598_._178_._peg_._1563 and 1598_._178_._peg_._166 and 1598_._178_._peg_._1678 and 1598_._178_._peg_._1721 and 1598_._178_._peg_._1726 and 1598_._178_._peg_._1865 and 1598_._178_._peg_._1866 and 1598_._178_._peg_._1930 and 1598_._178_._peg_._1946 and 1598_._178_._peg_._1947 and 1598_._178_._peg_._1958 and 1598_._178_._peg_._2057 and 1598_._178_._peg_._2058 and 1598_._178_._peg_._2059 and 1598_._178_._peg_._2067 and 1598_._178_._peg_._2068 and 1598_._178_._peg_._2073 and 1598_._178_._peg_._2075 and 1598_._178_._peg_._2076 and 1598_._178_._peg_._2077 and 1598_._178_._peg_._2081 and 1598_._178_._peg_._2082 and 1598_._178_._peg_._2083 and 1598_._178_._peg_._2084 and 1598_._178_._peg_._2085 and 1598_._178_._peg_._2086 and 1598_._178_._peg_._2088 and 1598_._178_._peg_._2089 and 1598_._178_._peg_._2090 and 1598_._178_._peg_._2091 and 1598_._178_._peg_._2092 and 1598_._178_._peg_._2093 and 1598_._178_._peg_._2094 and 1598_._178_._peg_._2095 and 1598_._178_._peg_._2096 and 1598_._178_._peg_._2097 and 1598_._178_._peg_._2098 and 1598_._178_._peg_._2099 and 1598_._178_._peg_._2100 and 1598_._178_._peg_._2101 and 1598_._178_._peg_._2103 and 1598_._178_._peg_._2104 and 1598_._178_._peg_._264 and 1598_._178_._peg_._456 and 1598_._178_._peg_._471 and 1598_._178_._peg_._476 and 1598_._178_._peg_._557 and 1598_._178_._peg_._565 and 1598_._178_._peg_._567 and 1598_._178_._peg_._569 and 1598_._178_._peg_._59 and 1598_._178_._peg_._655 and 1598_._178_._peg_._677 and 1598_._178_._peg_._830 and 1598_._178_._peg_._848 and 1598_._178_._peg_._851 and 1598_._178_._peg_._863 and 1598_._178_._peg_._864 and 1598_._178_._peg_._960 and 1598_._178_._peg_._962 and 1598_._178_._peg_._974 and 1598_._178_._peg_._975